AGORA2 Escherichia coli 90 2281: Miscellaneous
Organism: Escherichia coli 90 2281
16 reactions and 31 genes.

1. ADP:alpha-D-aldose-1-phosphate adenylyltransferase
   ADP + beta-L-Aldose 1-phosphate <=> ADP-aldose + phosphate  (cytosol)
   Genes: WP_001090366.1

2. Amide hydrolase
   Amide + H2O <=> R total + Ammonium  (cytosol)
   Genes: WP_001301638.1 or BC09_RS01535

3. cyclic 2,3-diphosphoglycerate synthase
   2,3-bisphosphonato-D-glycerate(5-) + ATP + H+ <=> ADP + Cyclic 2,3-bisphospho-D-glycerate + phosphate  (cytosol)
   Genes: WP_001219242.1 or BC09_RS07750

4. D-Glyceraldehyde 3-phosphate phosphatase
   L-arginine + Glyceraldehyde 3-phosphate <=> H+ + L-N2-(2-Carboxyethyl)arginine + phosphate  (cytosol)
   Genes: BC09_RS05510 or WP_000357265.1

5. Carboxylic Acid Dissociation, EC 4.2.1.1
   CO2 + H2O <=> H+ + Bicarbonate  (cytosol)
   Genes: (WP_000658652.1 or BC09_RS22945 or BC09_RS21730) or WP_000651595.1

6. Peptidylproline Cis-Trans-Isomerase, EC 5.2.1.8
   Peptidylproline-(Omega=0) <=> Peptidylproline-(Omega=180)  (cytosol)
   Genes: WP_000861334.1

7. Aminoacyl-tRNA Aminoacylhydrolase, EC 3.1.1.29
   N-Substituted-Aminoacyl-tRNA + H2O => N-Substituted-Amino-Acid + tRNA  (cytosol)
   Genes: BC09_RS02190

8. S-Adenosyl-L-Methionine:2- (3-Carboxy-3-Aminopropyl)-L-Histidine Methyltransferase, EC 2.1.1.98
   Peptide-2-[3-Carboxy-3-(Methylammonio)Propyl]-L-Histidine + S-Adenosyl-L-homocysteine + H+ <=> Peptide-2-(3-Carboxy-3-Aminopropyl)-L-Histidine + S-Adenosyl-L-methionine  (cytosol)
   Genes: WP_000838077.1 or BC09_RS17750 or WP_000068725.1

9. alcohol:NAD+ oxidoreductase
   2-Hydroxymethylnaphthalene + NAD+ <=> 2-Naphthaldehyde + H+ + NADH  (cytosol)
   Genes: BC09_RS14790 or BC09_RS13925 or BC09_RS21790 or BC09_RS03505 or BC09_RS00015

10. alcohol:NAD+ oxidoreductase
   1-Hydroxymethylnaphthalene + NAD+ <=> 1-Naphthaldehyde + H+ + NADH  (cytosol)
   Genes: BC09_RS00015 or BC09_RS03505 or BC09_RS21790 or BC09_RS14790 or BC09_RS13925

11. Orthophosphoric-monoester phosphohydrolase (alkaline optimum)
   H2O + Phosphate monoester <=> H+ + alcohol + phosphate  (cytosol)
   Genes: WP_000985542.1 or WP_000114286.1

12. NAD+:peptide-diphthamide N-(ADP-D-ribosyl)transferase
   NAD+ + Peptide diphthamide <=> H+ + Nicotinamide + Peptide N-(ADP-D-ribosyl)diphthamide  (cytosol)
   Genes: BC09_RS23650 or WP_000477811.1

13. primary_alcohol:NAD+ oxidoreductase
   Primary alcohol + NAD+ <=> Aldehyde + H+ + NADH  (cytosol)
   Genes: BC09_RS13925 or BC09_RS14790 or BC09_RS21790 or BC09_RS03505 or BC09_RS00015

14. [Acetyl-CoA carboxylase] phosphate phosphohydrolase
   [Acetyl-CoA carboxylase] phosphate + H2O <=> [Acetyl-CoA carboxylase] + H+ + phosphate  (cytosol)
   Genes: WP_000482901.1 or WP_000057871.1

15. Peroxidase (Multiple Substrates), EC 1.11.1.21, 1.11.1.6, 1.11.1.7
   Hydrogen peroxide + methanol => formaldehyde + 2 H2O  (cytosol)
   Genes: (WP_000488340.1 or BC09_RS12945 or BC09_RS22190 or BC09_RS01600) or (BC09_RS01600 or BC09_RS22190)

16. Secondary_alcohol:NAD+ oxidoreductase
   Secondary alcohol + NAD+ <=> H+ + Ketone + NADH  (cytosol)
   Genes: BC09_RS14790 or BC09_RS13925 or BC09_RS00015 or BC09_RS03505 or BC09_RS21790

Genes: WP_001090366.1, WP_001301638.1, BC09_RS01535, WP_001219242.1, BC09_RS07750, BC09_RS05510, WP_000357265.1, WP_000658652.1, BC09_RS22945, BC09_RS21730, WP_000651595.1, WP_000861334.1, BC09_RS02190, WP_000838077.1, BC09_RS17750, WP_000068725.1, BC09_RS14790, BC09_RS13925, BC09_RS21790, BC09_RS03505, BC09_RS00015, WP_000985542.1, WP_000114286.1, BC09_RS23650, WP_000477811.1, WP_000482901.1, WP_000057871.1, WP_000488340.1, BC09_RS12945, BC09_RS22190, BC09_RS01600